Cardiolipin Biosynthesis CL(13:0/i-19:0/i-21:0/a-25:0) (SMP0273025)

Organism: Mus musculus
Category: Metabolite Pathway / Metabolic

Summary:
Cardiolipin (CL) is an important component of the inner mitochondrial membrane where it constitutes about 20% of the total lipid composition. It is essential for the optimal function of numerous enzymes that are involved in mitochondrial energy metabolism (Wikipedia). Cardiolipin biosynthesis occurs mainly in the mitochondria, but there also exists an alternative synthesis route for CDP-diacylglycerol that takes place in the endoplasmic reticulum. This second route may supplement this pathway. All membrane-localized enzymes are coloured dark green in the image. First, dihydroxyacetone phosphate (or glycerone phosphate) from glycolysis is used by the cytosolic enzyme glycerol-3-phosphate dehydrogenase [NAD(+)] to synthesize sn-glycerol 3-phosphate. Second, the mitochondrial outer membrane enzyme glycerol-3-phosphate acyltransferase esterifies an acyl-group to the sn-1 position of sn-glycerol 3-phosphate to form 1-acyl-sn-glycerol 3-phosphate (lysophosphatidic acid or LPA). Third, the enzyme 1-acyl-sn-glycerol-3-phosphate acyltransferase converts LPA into phosphatidic acid (PA or 1,2-diacyl-sn-glycerol 3-phosphate) by esterifying an acyl-group to the sn-2 position of the glycerol backbone. PA is then transferred to the inner mitochondrial membrane to continue cardiolipin synthesis. Fourth, magnesium-dependent phosphatidate cytidylyltransferase catalyzes the conversion of PA into CDP-diacylglycerol. Fifth, CDP-diacylglycerol--glycerol-3-phosphate 3-phosphatidyltransferase synthesizes phosphatidylglycerophosphate (PGP). Sixth, phosphatidylglycerophosphatase and protein-tyrosine phosphatase dephosphorylates PGP to form phosphatidylglycerol (PG). Last, cardiolipin synthase catalyzes the synthesis of cardiolipin by transferring a phosphatidyl group from a second CDP-diacylglycerol to PG. It requires a divalent metal cation cofactor.

References:
PMID 3027100, PMID 3755721, PMID 3015943, PMID 1721057, PMID 16682971, PMID 16141072